Transport, extracellular in an organism or community that the file does not name
Subsystem of GCA_003086385 (mjrimon/Sulfolobus-panGEM), a genome-scale metabolic model of an organism or community that the file does not name. It holds 16 reactions and 3 genes.
The model file names no subsystems; reactions are grouped by the subsystem or pathway that their identifiers have in BiGG, VMH, KEGG or MetaCyc, so a group may be only a fragment of its pathway.

- H+ [extracellular space] + Uridine [extracellular space] <-> H+ [cytosol] + Uridine [cytosol]. Uridine permease, encoded by gp_WP_015385572_1.
- H+ [extracellular space] + Deoxyuridine [extracellular space] <-> H+ [cytosol] + Deoxyuridine [cytosol]. deoxyuridine transport in via proton symport (periplasm), encoded by gp_WP_015385572_1.
- H2O [cytosol] + ATP [cytosol] + K+ [extracellular space] -> H+ [cytosol] + Phosphate [cytosol] + ADP [cytosol] + K+ [cytosol]. K(+)-importing ATPase (EC 3.6.3.10, 3.6.3.12, 7.2.2.d), encoded by gp_WP_011278590_1.
- Na+ [extracellular space] + PAN [extracellular space] <-> Na+ [cytosol] + PAN [cytosol]. Pantothenate sodium symporter (periplasm), encoded by gp_WP_230949645_1.
- H+ [extracellular space] + L-Cysteine [extracellular space] <-> H+ [cytosol] + L-Cysteine [cytosol]. L-cysteine reversible transport via proton symport, encoded by gp_WP_015385572_1.
- H2O [cytosol] + ATP [cytosol] + K+ [extracellular space] -> Phosphate [cytosol] + ADP [cytosol] + H+ [extracellular space] + K+ [cytosol]. H+/K+ gastric/non-gastric P-ATPase and ABC ATPase, encoded by gp_WP_011278590_1.
- H2O [extracellular space] <-> H2O [cytosol]. H2Ot5, no gene assigned.
- NH3 [extracellular space] <-> NH3 [cytosol]. Ammonia transport via diffusion, no gene assigned.
- CO2 [extracellular space] <-> CO2 [cytosol]. CO2 transporter via diffusion, no gene assigned.
- O2 [extracellular space] <-> O2 [cytosol]. O2 transport via diffusion, no gene assigned.
- Urea [extracellular space] <-> Urea [cytosol]. Urea transport via facilitate diffusion, no gene assigned.
- Ethanol [cytosol] <-> Ethanol [extracellular space]. ethanol transport via diffusion (extracellular to periplasm), no gene assigned.
- H2O2 [cytosol] <-> H2O2 [extracellular space]. hydrogen peroxide transport via diffusion (external), no gene assigned.
- H+ [cytosol] + H2S [cytosol] <-> H+ [extracellular space] + H2S [extracellular space]. h2s transport (periplasm), no gene assigned.
- H+ [extracellular space] + CO [cytosol] <-> H+ [cytosol] + CO [extracellular space]. CO transporter via diffusion, no gene assigned.
- Methanol [extracellular space] <-> Methanol [cytosol]. Methanol diffusion, no gene assigned.